ecModel (SysBioChalmers/EnzymeConstrained_humanModels): Fatty acid elongation (even-chain)
Organism: Homo sapiens
60 reactions and 10 genes.

1. (arm) (arm_HMR_2190)
   H+ + malonyl-CoA + palmitoyl-CoA -> pmet_HMR_2190  (cytosol)
   Genes: ELOVL5 or ELOVL1 or ELOVL6

2. (No1) (HMR_2190No1)
   0.00010288 prot_Q9NYP7 [extracellular] + pmet_HMR_2190 [cytosol] -> 3-oxooctadecanoyl-CoA [cytosol] + CO2 [cytosol] + CoA [cytosol]
   Genes: ELOVL5

3. (No1) (HMR_2191No1)
   3-oxooctadecanoyl-CoA [cytosol] + H+ [cytosol] + NADPH [cytosol] + 4.7893e-05 prot_Q53GQ0 [extracellular] -> 3-hydroxyoctadecanoyl-CoA [cytosol] + NADP+ [cytosol]
   Genes: HSD17B12

4. (arm) (arm_HMR_2193)
   3-hydroxyoctadecanoyl-CoA -> pmet_HMR_2193  (cytosol)
   Genes: HACD3 or HIGD2A or HACD1 or HACD4 or HACD2

5. (No1) (HMR_2193No1)
   6.6138e-11 prot_Q9P035 [extracellular] + pmet_HMR_2193 [cytosol] -> (2E)-octadecenoyl-CoA [cytosol] + H2O [cytosol]
   Genes: HACD3

6. (No1) (HMR_2194No1)
   (2E)-octadecenoyl-CoA [cytosol] + H+ [cytosol] + NADPH [cytosol] + 0.0016244 prot_Q9NZ01 [extracellular] -> NADP+ [cytosol] + stearoyl-CoA [cytosol]
   Genes: TECR

7. (arm) (arm_HMR_2201)
   H+ + malonyl-CoA + stearoyl-CoA -> pmet_HMR_2201  (cytosol)
   Genes: ELOVL5 or ELOVL1 or ELOVL6

8. (No1) (HMR_2201No1)
   0.00010288 prot_Q9NYP7 [extracellular] + pmet_HMR_2201 [cytosol] -> 3-oxoeicosanoyl-CoA [cytosol] + CO2 [cytosol] + CoA [cytosol]
   Genes: ELOVL5

9. (No1) (HMR_2202No1)
   3-oxoeicosanoyl-CoA [cytosol] + H+ [cytosol] + NADPH [cytosol] + 4.7893e-05 prot_Q53GQ0 [extracellular] -> 3-hydroxyeicosanoyl-CoA [cytosol] + NADP+ [cytosol]
   Genes: HSD17B12

10. (arm) (arm_HMR_2203)
   3-hydroxyeicosanoyl-CoA -> pmet_HMR_2203  (cytosol)
   Genes: HACD3 or HIGD2A or HACD1 or HACD4 or HACD2

11. (No1) (HMR_2203No1)
   6.6138e-11 prot_Q9P035 [extracellular] + pmet_HMR_2203 [cytosol] -> (2E)-eicosenoyl-CoA [cytosol] + H2O [cytosol]
   Genes: HACD3

12. (No1) (HMR_2204No1)
   (2E)-eicosenoyl-CoA [cytosol] + H+ [cytosol] + NADPH [cytosol] + 0.0016244 prot_Q9NZ01 [extracellular] -> eicosanoyl-CoA [cytosol] + NADP+ [cytosol]
   Genes: TECR

13. (arm) (arm_HMR_2205)
   eicosanoyl-CoA + H+ + malonyl-CoA -> pmet_HMR_2205  (cytosol)
   Genes: ELOVL5 or ELOVL1 or ELOVL6

14. (No1) (HMR_2205No1)
   0.00010288 prot_Q9NYP7 [extracellular] + pmet_HMR_2205 [cytosol] -> 3-oxodocosanoyl-CoA [cytosol] + CO2 [cytosol] + CoA [cytosol]
   Genes: ELOVL5

15. (No1) (HMR_2208No1)
   3-oxodocosanoyl-CoA [cytosol] + H+ [cytosol] + NADPH [cytosol] + 4.7893e-05 prot_Q53GQ0 [extracellular] -> 3-hydroxydocosanoyl-CoA [cytosol] + NADP+ [cytosol]
   Genes: HSD17B12

16. (arm) (arm_HMR_2209)
   3-hydroxydocosanoyl-CoA -> pmet_HMR_2209  (cytosol)
   Genes: HACD3 or HIGD2A or HACD1 or HACD4 or HACD2

17. (No1) (HMR_2209No1)
   6.6138e-11 prot_Q9P035 [extracellular] + pmet_HMR_2209 [cytosol] -> (2E)-docosenoyl-CoA [cytosol] + H2O [cytosol]
   Genes: HACD3

18. (No1) (HMR_2210No1)
   (2E)-docosenoyl-CoA [cytosol] + H+ [cytosol] + NADPH [cytosol] + 0.0016244 prot_Q9NZ01 [extracellular] -> docosanoyl-CoA [cytosol] + NADP+ [cytosol]
   Genes: TECR

19. (arm) (arm_HMR_2211)
   docosanoyl-CoA + H+ + malonyl-CoA -> pmet_HMR_2211  (cytosol)
   Genes: ELOVL5 or ELOVL1 or ELOVL6

20. (No1) (HMR_2211No1)
   0.00010288 prot_Q9NYP7 [extracellular] + pmet_HMR_2211 [cytosol] -> 3-oxotetracosanoyl-CoA [cytosol] + CO2 [cytosol] + CoA [cytosol]
   Genes: ELOVL5

21. (No1) (HMR_2212No1)
   3-oxotetracosanoyl-CoA [cytosol] + H+ [cytosol] + NADPH [cytosol] + 4.7893e-05 prot_Q53GQ0 [extracellular] -> 3-hydroxytetracosanoyl-CoA [cytosol] + NADP+ [cytosol]
   Genes: HSD17B12

22. (arm) (arm_HMR_2213)
   3-hydroxytetracosanoyl-CoA -> pmet_HMR_2213  (cytosol)
   Genes: HACD3 or HIGD2A or HACD1 or HACD4 or HACD2

23. (No1) (HMR_2213No1)
   6.6138e-11 prot_Q9P035 [extracellular] + pmet_HMR_2213 [cytosol] -> (2E)-tetracosenoyl-CoA [cytosol] + H2O [cytosol]
   Genes: HACD3

24. (No1) (HMR_2214No1)
   (2E)-tetracosenoyl-CoA [cytosol] + H+ [cytosol] + NADPH [cytosol] + 0.0016244 prot_Q9NZ01 [extracellular] -> NADP+ [cytosol] + tetracosanoyl-CoA [cytosol]
   Genes: TECR

25. (arm) (arm_HMR_2215)
   H+ + malonyl-CoA + tetracosanoyl-CoA -> pmet_HMR_2215  (cytosol)
   Genes: ELOVL5 or ELOVL1 or ELOVL6

26. (No1) (HMR_2215No1)
   0.00010288 prot_Q9NYP7 [extracellular] + pmet_HMR_2215 [cytosol] -> 3-oxohexacosanoyl-CoA [cytosol] + CO2 [cytosol] + CoA [cytosol]
   Genes: ELOVL5

27. (No1) (HMR_2217No1)
   3-oxohexacosanoyl-CoA [cytosol] + H+ [cytosol] + NADPH [cytosol] + 4.7893e-05 prot_Q53GQ0 [extracellular] -> 3-hydroxyhexacosanoyl-CoA [cytosol] + NADP+ [cytosol]
   Genes: HSD17B12

28. (arm) (arm_HMR_2218)
   3-hydroxyhexacosanoyl-CoA -> pmet_HMR_2218  (cytosol)
   Genes: HACD3 or HIGD2A or HACD1 or HACD4 or HACD2

29. (No1) (HMR_2218No1)
   6.6138e-11 prot_Q9P035 [extracellular] + pmet_HMR_2218 [cytosol] -> (2E)-hexacosenoyl-CoA [cytosol] + H2O [cytosol]
   Genes: HACD3

30. (No1) (HMR_2219No1)
   (2E)-hexacosenoyl-CoA [cytosol] + H+ [cytosol] + NADPH [cytosol] + 0.0016244 prot_Q9NZ01 [extracellular] -> hexacosanoyl-CoA [cytosol] + NADP+ [cytosol]
   Genes: TECR

31. (No2) (HMR_2218No2)
   6.6138e-11 prot_Q9BW72 [extracellular] + pmet_HMR_2218 [cytosol] -> (2E)-hexacosenoyl-CoA [cytosol] + H2O [cytosol]
   Genes: HIGD2A

32. (No3) (HMR_2218No3)
   6.6138e-11 prot_B0YJ81 [extracellular] + pmet_HMR_2218 [cytosol] -> (2E)-hexacosenoyl-CoA [cytosol] + H2O [cytosol]
   Genes: HACD1

33. (No4) (HMR_2218No4)
   6.6138e-11 prot_Q5VWC8 [extracellular] + pmet_HMR_2218 [cytosol] -> (2E)-hexacosenoyl-CoA [cytosol] + H2O [cytosol]
   Genes: HACD4

34. (No5) (HMR_2218No5)
   6.6138e-11 prot_Q6Y1H2 [extracellular] + pmet_HMR_2218 [cytosol] -> (2E)-hexacosenoyl-CoA [cytosol] + H2O [cytosol]
   Genes: HACD2

35. (No2) (HMR_2215No2)
   0.00010288 prot_Q9BW60 [extracellular] + pmet_HMR_2215 [cytosol] -> 3-oxohexacosanoyl-CoA [cytosol] + CO2 [cytosol] + CoA [cytosol]
   Genes: ELOVL1

36. (No3) (HMR_2215No3)
   0.00010288 prot_Q9H5J4 [extracellular] + pmet_HMR_2215 [cytosol] -> 3-oxohexacosanoyl-CoA [cytosol] + CO2 [cytosol] + CoA [cytosol]
   Genes: ELOVL6

37. (No2) (HMR_2213No2)
   6.6138e-11 prot_Q9BW72 [extracellular] + pmet_HMR_2213 [cytosol] -> (2E)-tetracosenoyl-CoA [cytosol] + H2O [cytosol]
   Genes: HIGD2A

38. (No3) (HMR_2213No3)
   6.6138e-11 prot_B0YJ81 [extracellular] + pmet_HMR_2213 [cytosol] -> (2E)-tetracosenoyl-CoA [cytosol] + H2O [cytosol]
   Genes: HACD1

39. (No4) (HMR_2213No4)
   6.6138e-11 prot_Q5VWC8 [extracellular] + pmet_HMR_2213 [cytosol] -> (2E)-tetracosenoyl-CoA [cytosol] + H2O [cytosol]
   Genes: HACD4

40. (No5) (HMR_2213No5)
   6.6138e-11 prot_Q6Y1H2 [extracellular] + pmet_HMR_2213 [cytosol] -> (2E)-tetracosenoyl-CoA [cytosol] + H2O [cytosol]
   Genes: HACD2

41. (No2) (HMR_2211No2)
   0.00010288 prot_Q9BW60 [extracellular] + pmet_HMR_2211 [cytosol] -> 3-oxotetracosanoyl-CoA [cytosol] + CO2 [cytosol] + CoA [cytosol]
   Genes: ELOVL1

42. (No3) (HMR_2211No3)
   0.00010288 prot_Q9H5J4 [extracellular] + pmet_HMR_2211 [cytosol] -> 3-oxotetracosanoyl-CoA [cytosol] + CO2 [cytosol] + CoA [cytosol]
   Genes: ELOVL6

43. (No2) (HMR_2209No2)
   6.6138e-11 prot_Q9BW72 [extracellular] + pmet_HMR_2209 [cytosol] -> (2E)-docosenoyl-CoA [cytosol] + H2O [cytosol]
   Genes: HIGD2A

44. (No3) (HMR_2209No3)
   6.6138e-11 prot_B0YJ81 [extracellular] + pmet_HMR_2209 [cytosol] -> (2E)-docosenoyl-CoA [cytosol] + H2O [cytosol]
   Genes: HACD1

45. (No4) (HMR_2209No4)
   6.6138e-11 prot_Q5VWC8 [extracellular] + pmet_HMR_2209 [cytosol] -> (2E)-docosenoyl-CoA [cytosol] + H2O [cytosol]
   Genes: HACD4

46. (No5) (HMR_2209No5)
   6.6138e-11 prot_Q6Y1H2 [extracellular] + pmet_HMR_2209 [cytosol] -> (2E)-docosenoyl-CoA [cytosol] + H2O [cytosol]
   Genes: HACD2

47. (No2) (HMR_2205No2)
   0.00010288 prot_Q9BW60 [extracellular] + pmet_HMR_2205 [cytosol] -> 3-oxodocosanoyl-CoA [cytosol] + CO2 [cytosol] + CoA [cytosol]
   Genes: ELOVL1

48. (No3) (HMR_2205No3)
   0.00010288 prot_Q9H5J4 [extracellular] + pmet_HMR_2205 [cytosol] -> 3-oxodocosanoyl-CoA [cytosol] + CO2 [cytosol] + CoA [cytosol]
   Genes: ELOVL6

49. (No2) (HMR_2203No2)
   6.6138e-11 prot_Q9BW72 [extracellular] + pmet_HMR_2203 [cytosol] -> (2E)-eicosenoyl-CoA [cytosol] + H2O [cytosol]
   Genes: HIGD2A

50. (No3) (HMR_2203No3)
   6.6138e-11 prot_B0YJ81 [extracellular] + pmet_HMR_2203 [cytosol] -> (2E)-eicosenoyl-CoA [cytosol] + H2O [cytosol]
   Genes: HACD1

51. (No4) (HMR_2203No4)
   6.6138e-11 prot_Q5VWC8 [extracellular] + pmet_HMR_2203 [cytosol] -> (2E)-eicosenoyl-CoA [cytosol] + H2O [cytosol]
   Genes: HACD4

52. (No5) (HMR_2203No5)
   6.6138e-11 prot_Q6Y1H2 [extracellular] + pmet_HMR_2203 [cytosol] -> (2E)-eicosenoyl-CoA [cytosol] + H2O [cytosol]
   Genes: HACD2

53. (No2) (HMR_2201No2)
   0.00010288 prot_Q9BW60 [extracellular] + pmet_HMR_2201 [cytosol] -> 3-oxoeicosanoyl-CoA [cytosol] + CO2 [cytosol] + CoA [cytosol]
   Genes: ELOVL1

54. (No3) (HMR_2201No3)
   0.00010288 prot_Q9H5J4 [extracellular] + pmet_HMR_2201 [cytosol] -> 3-oxoeicosanoyl-CoA [cytosol] + CO2 [cytosol] + CoA [cytosol]
   Genes: ELOVL6

55. (No2) (HMR_2193No2)
   6.6138e-11 prot_Q9BW72 [extracellular] + pmet_HMR_2193 [cytosol] -> (2E)-octadecenoyl-CoA [cytosol] + H2O [cytosol]
   Genes: HIGD2A

56. (No3) (HMR_2193No3)
   6.6138e-11 prot_B0YJ81 [extracellular] + pmet_HMR_2193 [cytosol] -> (2E)-octadecenoyl-CoA [cytosol] + H2O [cytosol]
   Genes: HACD1

57. (No4) (HMR_2193No4)
   6.6138e-11 prot_Q5VWC8 [extracellular] + pmet_HMR_2193 [cytosol] -> (2E)-octadecenoyl-CoA [cytosol] + H2O [cytosol]
   Genes: HACD4

58. (No5) (HMR_2193No5)
   6.6138e-11 prot_Q6Y1H2 [extracellular] + pmet_HMR_2193 [cytosol] -> (2E)-octadecenoyl-CoA [cytosol] + H2O [cytosol]
   Genes: HACD2

59. (No2) (HMR_2190No2)
   0.00010288 prot_Q9BW60 [extracellular] + pmet_HMR_2190 [cytosol] -> 3-oxooctadecanoyl-CoA [cytosol] + CO2 [cytosol] + CoA [cytosol]
   Genes: ELOVL1

60. (No3) (HMR_2190No3)
   0.00010288 prot_Q9H5J4 [extracellular] + pmet_HMR_2190 [cytosol] -> 3-oxooctadecanoyl-CoA [cytosol] + CO2 [cytosol] + CoA [cytosol]
   Genes: ELOVL6

Genes: ELOVL5, ELOVL1, ELOVL6, HSD17B12, HACD3, HIGD2A, HACD1, HACD4, HACD2, TECR